One subsystem of B_fragilis_NCTC9343 (cumbof/muODE), a genome-scale metabolic model of an organism or community that the file does not name: 76 reactions and 12 genes.

- H+ + L-Alanine + Pimeloyl-CoA => CO2 + CoA + 8-Amino-7-oxononanoate in the cytosol. 6-Carboxyhexanoyl-CoA:L-alanine C-carboxyhexanoyltransferase (decarboxylating) (EC 2.3.1.47), encoded by NC_003228_3_1518 or NC_003228_3_1938 or NC_003228_3_2388 or NC_003228_3_2797.
- H+ + NADH + (2E)-Dodecenoyl-[acp] => NAD + Dodecanoyl-ACP in the cytosol. Dodecanoyl-[acyl-carrier protein]:malonyl-CoA C-acyltransferase(decarboxylating, oxoacyl- and enoyl-reducing) (EC 2.3.1.85, 2.3.1.86), encoded by NC_003228_3_1323 or NC_003228_3_305 or NC_003228_3_4193 or NC_003228_3_453.
- H+ + Dodecanoyl-ACP + Malonyl-acyl-carrierprotein- => CO2 + 3-oxotetradecanoyl-acp + ACP in the cytosol. dodecanoyl-[acyl-carrier-protein]:malonyl-[acyl-carrier-protein] C-acyltransferase (decarboxylating) (EC 2.3.1.85, 2.3.1.86), encoded by NC_003228_3_167 or NC_003228_3_2978 or NC_003228_3_305 or NC_003228_3_3833 or NC_003228_3_4193 or NC_003228_3_453.
- NADP + HMA <=> H+ + NADPH + 3-oxotetradecanoyl-acp in the cytosol. (3R)-3-Hydroxytetradecanoyl-[acyl-carrier-protein]:NADP+ oxidoreductase (EC 2.3.1.85, 2.3.1.86), encoded by NC_003228_3_305 or NC_003228_3_4193 or NC_003228_3_453.
- (R)-3-Hydroxybutanoyl-[acyl-carrier protein] => H2O + But-2-enoyl-[acyl-carrier protein] in the cytosol. (3R)-3-Hydroxybutanoyl-[acyl-carrier-protein] hydro-lyase (EC 4.2.1.59), encoded by NC_003228_3_789.
- H+ + NADH + But-2-enoyl-[acyl-carrier protein] => NAD + Butyryl-ACP in the cytosol. Butyryl-[acyl-carrier protein]:malonyl-CoA C-acyltransferase(decarboxylating, oxoacyl- and enoyl-reducing) (EC 2.3.1.85, 2.3.1.86), encoded by NC_003228_3_1323 or NC_003228_3_305 or NC_003228_3_4193 or NC_003228_3_453.
- H+ + Butyryl-ACP + Malonyl-acyl-carrierprotein- => CO2 + 3-Oxohexanoyl-[acp] + ACP in the cytosol. butyryl-[acyl-carrier protein]:malonyl-[acyl-carrier-protein] C-acyltransferase (decarboxylating) (EC 2.3.1.85, 2.3.1.86), encoded by NC_003228_3_167 or NC_003228_3_2978 or NC_003228_3_305 or NC_003228_3_3833 or NC_003228_3_4193 or NC_003228_3_453.
- NADP + D-3-Hydroxyhexanoyl-[acp] <=> H+ + NADPH + 3-Oxohexanoyl-[acp] in the cytosol. (3R)-3-Hydroxyhexanoyl-[acyl-carrier-protein]:NADP+ oxidoreductase (EC 2.3.1.85, 2.3.1.86), encoded by NC_003228_3_305 or NC_003228_3_4193 or NC_003228_3_453.
- (R)-3-Hydroxyacyl-[acyl-carrier protein] <=> H2O + But-2-enoyl-[acyl-carrier protein] in the cytosol. 3-hydroxyacyl-[acyl-carrier-protein] dehydratase (n-C4:0) (EC 4.2.1.59), encoded by NC_003228_3_789.
- D-3-Hydroxyhexanoyl-[acp] <=> H2O + (2E)-Hexenoyl-[acp] in the cytosol. (3R)-3-Hydroxybutanoyl-[acyl-carrier-protein] hydro-lyase (EC 2.3.1.85, 2.3.1.86), encoded by NC_003228_3_305 or NC_003228_3_4193 or NC_003228_3_453 or NC_003228_3_789.
- H+ + NADH + (2E)-Hexenoyl-[acp] => NAD + Hexanoyl-ACP in the cytosol. Hexanoyl-[acyl-carrier protein]:malonyl-CoA C-acyltransferase(decarboxylating, oxoacyl- and enoyl-reducing) (EC 2.3.1.85, 2.3.1.86), encoded by NC_003228_3_1323 or NC_003228_3_305 or NC_003228_3_4193 or NC_003228_3_453.
- H+ + Hexanoyl-ACP + Malonyl-acyl-carrierprotein- => CO2 + 3-oxooctanoyl-acp + ACP in the cytosol. hexanoyl-[acyl-carrier protein]:malonyl-[acyl-carrier-protein] C-acyltransferase (decarboxylating) (EC 2.3.1.85, 2.3.1.86), encoded by NC_003228_3_167 or NC_003228_3_2978 or NC_003228_3_305 or NC_003228_3_3833 or NC_003228_3_4193 or NC_003228_3_453.
- NADP + (R)-3-Hydroxyoctanoyl-[acyl-carrier protein] <=> H+ + NADPH + 3-oxooctanoyl-acp in the cytosol. (3R)-3-Hydroxyoctanoyl-[acyl-carrier-protein]:NADP+ oxidoreductase (EC 2.3.1.85, 2.3.1.86), encoded by NC_003228_3_305 or NC_003228_3_4193 or NC_003228_3_453.
- R-3-hydroxypalmitoyl-acyl-carrierprotein- <=> H2O + (2E)-Hexadecenoyl-[acp] in the cytosol. (3R)-3-Hydroxypalmitoyl-[acyl-carrier-protein] hydro-lyase (EC 2.3.1.85, 2.3.1.86), encoded by NC_003228_3_305 or NC_003228_3_4193 or NC_003228_3_453 or NC_003228_3_789.
- H+ + NADH + (2E)-Hexadecenoyl-[acp] => NAD + hexadecanoyl-acp in the cytosol. Hexadecanoyl-[acyl-carrier protein]:malonyl-CoA C-acyltransferase(decarboxylating, oxoacyl- and enoyl-reducing) (EC 2.3.1.85, 2.3.1.86), encoded by NC_003228_3_1323 or NC_003228_3_305 or NC_003228_3_4193 or NC_003228_3_453.
- H+ + NADH + (2E)-Hexadecenoyl-[acp] => NAD + Palmitoyl-ACP in the cytosol. trans hexadecenoyl-[acp] reductase (EC 1.3.1.9), encoded by NC_003228_3_1323.
- H+ + Malonyl-acyl-carrierprotein- + Palmitoyl-ACP => CO2 + ACP + 3-Oxooctadecanoyl-[acyl-carrier protein] in the cytosol. 3-oxoacyl-[acyl-carrier-protein] synthase (n-C18:0) (EC 2.3.1.179, 2.3.1.41), encoded by NC_003228_3_167.
- H+ + NADPH + 3-Oxooctadecanoyl-[acyl-carrier protein] <=> NADP + R-3-Hydroxyoctadecanoyl-acyl-carrierprotein- in the cytosol. 3-oxoacyl-[acyl-carrier-protein] reductase (n-C18:0) (EC 1.1.1.100), no gene assigned.
- R-3-Hydroxyoctadecanoyl-acyl-carrierprotein- => H2O + trans-octadec-2-enoyl-[acyl-carrier protein] in the cytosol. 3-hydroxyacyl-[acyl-carrier-protein] dehydratase (n-C18:0) (EC 4.2.1.59), encoded by NC_003228_3_789.
- (R)-3-Hydroxyoctanoyl-[acyl-carrier protein] => H2O + (2E)-Octenoyl-[acp] in the cytosol. (3R)-3-Hydroxybutanoyl-[acyl-carrier-protein] hydro-lyase (EC 2.3.1.85, 2.3.1.86), encoded by NC_003228_3_305 or NC_003228_3_4193 or NC_003228_3_453 or NC_003228_3_789.
- H+ + NADH + (2E)-Octenoyl-[acp] => NAD + Octanoyl-ACP in the cytosol. Octanoyl-[acyl-carrier protein]:malonyl-CoA C-acyltransferase(decarboxylating, oxoacyl- and enoyl-reducing) (EC 2.3.1.85, 2.3.1.86), encoded by NC_003228_3_1323 or NC_003228_3_305 or NC_003228_3_4193 or NC_003228_3_453.
- H+ + Octanoyl-ACP + Malonyl-acyl-carrierprotein- => CO2 + 3-oxodecanoyl-acp + ACP in the cytosol. Octanoyl-[acyl-carrier protein]:malonyl-[acyl-carrier-protein] C-acyltransferase (decarboxylating) (EC 2.3.1.85, 2.3.1.86), encoded by NC_003228_3_167 or NC_003228_3_2978 or NC_003228_3_305 or NC_003228_3_3833 or NC_003228_3_4193 or NC_003228_3_453.
- H+ + NADPH + 3-oxodecanoyl-acp => NADP + (R)-3-Hydroxydecanoyl-[acyl-carrier protein] in the cytosol. (3R)-3-Hydroxydecanoyl-[acyl-carrier-protein]:NADP+ oxidoreductase (EC 2.3.1.85, 2.3.1.86), encoded by NC_003228_3_305 or NC_003228_3_4193 or NC_003228_3_453.
- (R)-3-Hydroxydecanoyl-[acyl-carrier protein] <=> H2O + (2E)-Decenoyl-[acp] in the cytosol. (3R)-3-Hydroxybutanoyl-[acyl-carrier-protein] hydro-lyase (EC 2.3.1.85, 2.3.1.86), encoded by NC_003228_3_305 or NC_003228_3_4193 or NC_003228_3_453 or NC_003228_3_789.
- H+ + NADH + (2E)-Decenoyl-[acp] => NAD + Decanoyl-ACP in the cytosol. Decanoyl-[acyl-carrier protein]:malonyl-CoA C-acyltransferase(decarboxylating, oxoacyl- and enoyl-reducing) (EC 2.3.1.85, 2.3.1.86), encoded by NC_003228_3_1323 or NC_003228_3_305 or NC_003228_3_4193 or NC_003228_3_453.
- H+ + Decanoyl-ACP + Malonyl-acyl-carrierprotein- => CO2 + 3-oxododecanoyl-acp + ACP in the cytosol. Decanoyl-[acyl-carrier protein]:malonyl-[acyl-carrier-protein] C-acyltransferase (decarboxylating) (EC 2.3.1.85, 2.3.1.86), encoded by NC_003228_3_167 or NC_003228_3_2978 or NC_003228_3_305 or NC_003228_3_3833 or NC_003228_3_4193 or NC_003228_3_453.
- NADP + D-3-Hydroxydodecanoyl-[acp] <=> H+ + NADPH + 3-oxododecanoyl-acp in the cytosol. (3R)-3-Hydroxydodecanoyl-[acyl-carrier-protein]:NADP+ oxidoreductase (EC 2.3.1.85, 2.3.1.86), encoded by NC_003228_3_305 or NC_003228_3_4193 or NC_003228_3_453.
- HMA <=> H2O + (2E)-Tetradecenoyl-[acp] in the cytosol. (3R)-3-Hydroxypalmitoyl-[acyl-carrier-protein] hydro-lyase (EC 2.3.1.85, 2.3.1.86), encoded by NC_003228_3_305 or NC_003228_3_4193 or NC_003228_3_453 or NC_003228_3_789.
- H+ + NADH + (2E)-Tetradecenoyl-[acp] => NAD + Myristoyl-ACP in the cytosol. Tetradecanoyl-[acyl-carrier protein]:malonyl-CoA C-acyltransferase(decarboxylating, oxoacyl- and enoyl-reducing) (EC 2.3.1.85, 2.3.1.86), encoded by NC_003228_3_1323 or NC_003228_3_305 or NC_003228_3_4193 or NC_003228_3_453.
- H+ + Myristoyl-ACP + Malonyl-acyl-carrierprotein- => CO2 + 3-oxohexadecanoyl-acp + ACP in the cytosol. Tetradecanoyl-[acyl-carrier protein]:malonyl-[acyl-carrier-protein] C-acyltransferase (decarboxylating) (EC 2.3.1.85, 2.3.1.86), encoded by NC_003228_3_167 or NC_003228_3_2978 or NC_003228_3_305 or NC_003228_3_3833 or NC_003228_3_4193 or NC_003228_3_453.
- NADP + R-3-hydroxypalmitoyl-acyl-carrierprotein- <=> H+ + NADPH + 3-oxohexadecanoyl-acp in the cytosol. (3R)-3-Hydroxypalmitoyl-[acyl-carrier-protein]:NADP+ oxidoreductase (EC 2.3.1.85, 2.3.1.86), encoded by NC_003228_3_305 or NC_003228_3_4193 or NC_003228_3_453.
- NADP + (R)-3-Hydroxybutanoyl-[acyl-carrier protein] <=> H+ + NADPH + Acetoacetyl-ACP in the cytosol. (3R)-3-Hydroxybutanoyl-[acyl-carrier protein]:NADP+ oxidoreductase (EC 2.3.1.85, 2.3.1.86), encoded by NC_003228_3_305 or NC_003228_3_4193 or NC_003228_3_453.
- H+ + Malonyl-acyl-carrierprotein- + Acetyl-ACP => CO2 + Acetoacetyl-ACP + ACP in the cytosol. Acyl-[acyl-carrier-protein]:malonyl-[acyl-carrier-protein] C-acyltransferase (decarboxylating) (EC 2.3.1.85, 2.3.1.86), encoded by NC_003228_3_167 or NC_003228_3_2978 or NC_003228_3_305 or NC_003228_3_3833 or NC_003228_3_4193 or NC_003228_3_453.
- H+ + NADPH + 4-methyl-3-oxo-hexanoyl-ACP <=> NADP + 4-methyl-3-hydroxy-hexanoyl-ACP in the cytosol. 4-methyl-3-oxo-hexanoyl-ACP:NADP+ oxidoreductase (EC 1.1.1.100), no gene assigned.
- H+ + NADPH + 6-methyl-3-oxo-octanoyl-ACP <=> NADP + 6-methyl-3-hydroxy-octanoyl-ACP in the cytosol. 6-methyl-3-oxo-octanoyl-ACP:NADP+ oxidoreductase (EC 1.1.1.100), no gene assigned.
- H+ + NADPH + 8-methyl-3-oxo-decanoyl-ACP <=> NADP + 8-methyl-3-hydroxy-decanoyl-ACP in the cytosol. 8-methyl-3-oxo-decanoyl-ACP:NADP+ oxidoreductase (EC 1.1.1.100), no gene assigned.
- H+ + NADPH + 10-methyl-3-oxo-dodecanoyl-ACP <=> NADP + 10-methyl-3-hydroxy-dodecanoyl-ACP in the cytosol. 10-methyl-3-oxo-dodecanoyl-ACP:NADP+ oxidoreductase (EC 1.1.1.100), no gene assigned.
- H+ + NADPH + 12-methyl-3-oxo-tetra-decanoyl-ACP <=> NADP + 12-methyl-3-hydroxy-tetra-decanoyl-ACP in the cytosol. 12-methyl-3-oxo-tetra-decanoyl-ACP:NADP+ oxidoreductase (EC 1.1.1.100), no gene assigned.
- H+ + NADPH + 14-methyl-3-oxo-hexa-decanoyl-ACP <=> NADP + 14-methyl-3-hydroxy-hexa-decanoyl-ACP in the cytosol. 14-methyl-3-oxo-hexa-decanoyl-ACP:NADP+ oxidoreductase (EC 1.1.1.100), no gene assigned.
- H+ + NADPH + 5-methyl-3-oxo-hexanoyl-ACP <=> NADP + 5-methyl-3-hydroxy-hexanoyl-ACP in the cytosol. 5-methyl-3-oxo-hexanoyl-ACP:NADP+ oxidoreductase (EC 1.1.1.100), no gene assigned.
- H+ + NADPH + 7-methyl-3-oxo-octanoyl-ACP <=> NADP + 7-methyl-3-hydroxy-octanoyl-ACP in the cytosol. 7-methyl-3-oxo-octanoyl-ACP:NADP+ oxidoreductase (EC 1.1.1.100), no gene assigned.
- H+ + NADPH + 9-methyl-3-oxo-decanoyl-ACP <=> NADP + 9-methyl-3-hydroxy-decanoyl-ACP in the cytosol. 9-methyl-3-oxo-decanoyl-ACP:NADP+ oxidoreductase (EC 1.1.1.100), no gene assigned.
- H+ + NADPH + 11-methyl-3-oxo-dodecanoyl-ACP <=> NADP + 11-methyl-3-hydroxy-dodecanoyl-ACP in the cytosol. 11-methyl-3-oxo-dodecanoyl-ACP:NADP+ oxidoreductase (EC 1.1.1.100), no gene assigned.
- H+ + NADPH + 13-methyl-3-oxo-tetra-decanoyl-ACP <=> NADP + 13-methyl-3-hydroxy-tetra-decanoyl-ACP in the cytosol. 13-methyl-3-oxo-tetra-decanoyl-ACP:NADP+ oxidoreductase (EC 1.1.1.100), no gene assigned.
- H+ + NADPH + 15-methyl-3-oxo-hexa-decanoyl-ACP <=> NADP + 15-methyl-3-hydroxy-hexa-decanoyl-ACP in the cytosol. 15-methyl-3-oxo-hexa-decanoyl-ACP:NADP+ oxidoreductase (EC 1.1.1.100), no gene assigned.
- H+ + NADPH + 4-methyl-3-oxo-pentanoyl-ACP <=> NADP + 4-methyl-3-hydroxy-pentanoyl-ACP in the cytosol. 4-methyl-3-oxo-pentanoyl-ACP:NADP+ oxidoreductase (EC 1.1.1.100), no gene assigned.
- H+ + NADPH + 6-methyl-3-oxo-heptanoyl-ACP <=> NADP + 6-methyl-3-hydroxy-heptanoyl-ACP in the cytosol. 6-methyl-3-oxo-heptanoyl-ACP:NADP+ oxidoreductase (EC 1.1.1.100), no gene assigned.
- H+ + NADPH + 8-methyl-3-oxo-nonanoyl-ACP <=> NADP + 8-methyl-3-hydroxy-nonanoyl-ACP in the cytosol. 8-methyl-3-oxo-nonanoyl-ACP:NADP+ oxidoreductase (EC 1.1.1.100), no gene assigned.
- H+ + NADPH + 10-methyl-3-oxo-undecanoyl-ACP <=> NADP + 10-methyl-3-hydroxy-undecanoyl-ACP in the cytosol. 10-methyl-3-oxo-undecanoyl-ACP:NADP+ oxidoreductase (EC 1.1.1.100), no gene assigned.
- H+ + NADPH + 12-methyl-3-oxo-tridecanoyl-ACP <=> NADP + 12-methyl-3-hydroxy-tridecanoyl-ACP in the cytosol. 12-methyl-3-oxo-tridecanoyl-ACP:NADP+ oxidoreductase (EC 1.1.1.100), no gene assigned.
- H+ + NADPH + 14-methyl-3-oxo-pentadecanoyl-ACP <=> NADP + 14-methyl-3-hydroxy-pentadecanoyl-ACP in the cytosol. 14-methyl-3-oxo-pentadecanoyl-ACP:NADP+ oxidoreductase (EC 1.1.1.100), no gene assigned.
- H+ + NADPH + 3-Oxooctodecanoyl-ACP <=> NADP + 3-Hydroxyoctodecanoyl-ACP in the cytosol. 3-Hydroxyoctodecanoyl-ACP:NADP+ oxidoreductase (EC 1.1.1.100), no gene assigned.
- H+ + NADH + trans-2,3-Dehydroacyl-[acyl-carrier protein] => NAD + Acyl-[acyl-carrier protein] in the cytosol. acyl-[acyl-carrier-protein]:NAD+ oxidoreductase (EC 1.3.1.9), encoded by NC_003228_3_1323.
- R-3-hydroxypalmitoyl-acyl-carrierprotein- <=> H2O + 2-Hexadecenoyl-[acyl-carrier protein] in the cytosol. (3R)-3-Hydroxypalmitoyl-[acyl-carrier protein] hydro-lyase (EC 4.2.1.59), encoded by NC_003228_3_789.
- H+ + NADH + (2E)-Octadecenoyl-[acp] => NAD + Stearoyl-[acyl-carrier protein] in the cytosol. rxn07579 (EC 1.3.1.9), encoded by NC_003228_3_1323.
- H+ + Malonyl-acyl-carrierprotein- + cis-dec-3-enoyl-[acyl-carrier protein] => CO2 + ACP + 3-oxo-cis-dodec-5-enoyl-[acyl-carrier protein] in the cytosol. 3-oxoacyl-[acyl-carrier-protein] synthase (n-C12:1) (EC 2.3.1.179, 2.3.1.41), encoded by NC_003228_3_167.
- H+ + NADPH + 3-oxo-cis-dodec-5-enoyl-[acyl-carrier protein] <=> NADP + (R)-3-hydroxy-cis-dodec-5-enoyl-[acyl-carrier protein] in the cytosol. 3-oxoacyl-[acyl-carrier-protein] reductase (n-C12:1) (EC 1.1.1.100), no gene assigned.
- (R)-3-hydroxy-cis-dodec-5-enoyl-[acyl-carrier protein] => H2O + trans-3-cis-5-dodecenoyl-[acyl-carrier protein] in the cytosol. 3-hydroxyacyl-[acyl-carrier-protein] dehydratase (n-C12:1) (EC 4.2.1.59), encoded by NC_003228_3_789.
- H+ + NADH + trans-3-cis-5-dodecenoyl-[acyl-carrier protein] <=> NAD + cis-dodec-5-enoyl-[acyl-carrier protein] in the cytosol. enoyl-[acyl-carrier-protein] reductase (NADH) (n-C12:1) (EC 1.3.1.9), encoded by NC_003228_3_1323.
- H+ + Malonyl-acyl-carrierprotein- + cis-dodec-5-enoyl-[acyl-carrier protein] => CO2 + ACP + 3-oxo-cis-myristol-7-eoyl-[acyl-carrier protein] in the cytosol. 3-oxoacyl-[acyl-carrier-protein] synthase (n-C14:1) (EC 2.3.1.179, 2.3.1.41), encoded by NC_003228_3_167.
- H+ + NADPH + 3-oxo-cis-myristol-7-eoyl-[acyl-carrier protein] <=> NADP + (R)-3-hydroxy-cis-myristol-7-eoyl-[acyl-carrier protein] in the cytosol. 3-oxoacyl-[acyl-carrier-protein] reductase (n-C14:1) (EC 1.1.1.100), no gene assigned.
- (R)-3-hydroxy-cis-myristol-7-eoyl-[acyl-carrier protein] => H2O + trans-3-cis-7-myristoleoyl-[acyl-carrier protein] in the cytosol. 3-hydroxyacyl-[acyl-carrier-protein] dehydratase (n-C14:1) (EC 4.2.1.59), encoded by NC_003228_3_789.
- H+ + NADH + trans-3-cis-7-myristoleoyl-[acyl-carrier protein] <=> NAD + Tetradecenoyl-ACP in the cytosol. enoyl-[acyl-carrier-protein] reductase (NADH) (n-C14:1) (EC 1.3.1.9), encoded by NC_003228_3_1323.
- H+ + Malonyl-acyl-carrierprotein- + Tetradecenoyl-ACP => CO2 + ACP + 3-oxo-cis-palm-9-eoyl-[acyl-carrier protein] in the cytosol. 3-oxoacyl-[acyl-carrier-protein] synthase (n-C16:1) (EC 2.3.1.179, 2.3.1.41), encoded by NC_003228_3_167.
- H+ + NADPH + 3-oxo-cis-palm-9-eoyl-[acyl-carrier protein] <=> NADP + (R)-3-hydroxy-cis-palm-9-eoyl-[acyl-carrier protein] in the cytosol. 3-oxoacyl-[acyl-carrier-protein] reductase (n-C16:1) (EC 1.1.1.100), no gene assigned.
- (R)-3-hydroxy-cis-palm-9-eoyl-[acyl-carrier protein] => H2O + trans-3-cis-9-palmitoleoyl-[acyl-carrier protein] in the cytosol. 3-hydroxyacyl-[acyl-carrier-protein] dehydratase (n-C16:1) (EC 4.2.1.59), encoded by NC_003228_3_789.
- H+ + NADH + trans-3-cis-9-palmitoleoyl-[acyl-carrier protein] <=> NAD + Hexadecenoyl-ACP in the cytosol. enoyl-[acyl-carrier-protein] reductase (NADH) (n-C16:1) (EC 1.3.1.9), encoded by NC_003228_3_1323.
- H+ + Malonyl-acyl-carrierprotein- + Hexadecenoyl-ACP => CO2 + ACP + 3-oxo-cis-vacc-11-enoyl-[acyl-carrier protein] in the cytosol. 3-oxoacyl-[acyl-carrier-protein] synthase (n-C18:1) (EC 2.3.1.179, 2.3.1.41), encoded by NC_003228_3_167.
- H+ + NADPH + 3-oxo-cis-vacc-11-enoyl-[acyl-carrier protein] <=> NADP + (R)-3-hydroxy-cis-vacc-11-enoyl-[acyl-carrier protein] in the cytosol. 3-oxoacyl-[acyl-carrier-protein] reductase (n-C18:1) (EC 1.1.1.100), no gene assigned.
- (R)-3-hydroxy-cis-vacc-11-enoyl-[acyl-carrier protein] => H2O + trans-3-cis-11-vacceoyl-[acyl-carrier protein] in the cytosol. 3-hydroxyacyl-[acyl-carrier-protein] dehydratase (n-C18:1) (EC 4.2.1.59), encoded by NC_003228_3_789.
- H+ + NADH + trans-3-cis-11-vacceoyl-[acyl-carrier protein] <=> NAD + Octadecenoyl-ACP in the cytosol. enoyl-[acyl-carrier-protein] reductase (NADH) (n-C18:1) (EC 1.3.1.9), encoded by NC_003228_3_1323.
- 12 H+ + 8 NADPH + 4 Malonyl-acyl-carrierprotein- + Iso-C6:0 ACP => 4 CO2 + 4 H2O + 8 NADP + 4 ACP + Iso-C14:0 ACP in the cytosol. b-ketoacyl synthetase (Iso-C14:0) (EC 2.3.1.179, 2.3.1.41), encoded by NC_003228_3_167.
- 12 H+ + 8 NADPH + 4 Malonyl-acyl-carrierprotein- + Iso-C7:0 ACP => 4 CO2 + 4 H2O + 8 NADP + 4 ACP + iso-C15:0 ACP in the cytosol. b-ketoacyl synthetase (Iso-C15:0) (EC 2.3.1.179, 2.3.1.41), encoded by NC_003228_3_167.
- 15 H+ + 10 NADPH + 5 Malonyl-acyl-carrierprotein- + Fatty Acid (n-C5:0 ACP) => 5 CO2 + 5 H2O + 10 NADP + 5 ACP + pentadecanoyl-ACP (n-C15:0ACP) in the cytosol. b-ketoacyl synthetase (C15:0) (EC 2.3.1.179, 2.3.1.41), encoded by NC_003228_3_167.
- 15 H+ + 10 NADPH + 5 Malonyl-acyl-carrierprotein- + Iso-C6:0 ACP => 5 CO2 + 5 H2O + 10 NADP + 5 ACP + Iso-C16:0 ACP in the cytosol. b-ketoacyl synthetase (Iso-C16:0) (EC 2.3.1.179, 2.3.1.41), encoded by NC_003228_3_167.
- 18 H+ + 12 NADPH + 6 Malonyl-acyl-carrierprotein- + Fatty Acid (n-C5:0 ACP) => 6 CO2 + 6 H2O + 12 NADP + 6 ACP + heptadecanoyl-ACP (n-C17:0ACP) in the cytosol. b-ketoacyl synthetase (C17:0) (EC 2.3.1.179, 2.3.1.41), encoded by NC_003228_3_167.

Subsystem: 8-amino-7-oxononanoate biosynthesis I